479117.4 (emmamglass/ProbioticsAndWomensHealth): Butanoate metabolism
Organism: Brevibacterium ravenspurgense
5 reactions and 3 genes.
The model file names no subsystems; reactions are grouped by the subsystem or pathway that their identifiers have in BiGG, VMH, KEGG or MetaCyc, so a group may be only a fragment of its pathway.
The model names genes by KEGG entries, such as bri:FDF13_01565. These are probably homologs, not this organism's own genes.

- ATP + CoA + Acetoacetate -> PPi + AMP + H+ + Acetoacetyl-CoA in the cytosol. Acetoacetate:CoA ligase (AMP-forming) (EC 6.2.1.16), encoded by bri:FDF13_01565.
- (S,S)-2,3-Butanediol + NAD <-> NADH + H+ + ACTN in the cytosol. (S,S)-Butane-2,3-diol:NAD+ oxidoreductase (EC 1.1.1.76), encoded by nca:Noca_4826.
- ACTN + NAD <-> DTYL + NADH + H+ in the cytosol. Acetoin:NAD+ oxidoreductase (EC 1.1.1.-, 1.1.1.304, 1.1.1.5), encoded by nca:Noca_4826.
- (-)-acetoin + NAD <-> NADH + H+ + DTYL in the cytosol. (R)-Acetoin:NAD+ oxidoreductase (EC 1.1.1.303), encoded by gcr:GcLGCM259_2669.
- BDOH + NAD <-> NADH + H+ + ACTN in the cytosol. (R,R)-Butane-2,3-diol:NAD+ oxidoreductase (EC 1.1.1.4), encoded by gcr:GcLGCM259_2669.